KBase model GCF_000246855.1: Valine, leucine and isoleucine biosynthesis
Organism: Niastella koreensis GR20-10
8 reactions and 7 genes.
The model file names no subsystems; reactions are grouped by the subsystem or pathway that their identifiers have in BiGG, VMH, KEGG or MetaCyc, so a group may be only a fragment of its pathway.

reaction | equation | compartment | EC | gene rule | PMID
acetyl-CoA:3-methyl-2-oxobutanoate C-acetyltransferase (thioester-hydrolysing, carboxymethyl-forming) | H2O + Acetyl-CoA + 3-Methyl-2-oxobutanoate → CoA + H+ + 2-Isopropylmalate | cytosol | 2.3.3.13, 4.1.3.12 | NIAKO_RS00480 | -
2-Isopropylmalate hydro-lyase | 2-Isopropylmalate ⇌ H2O + 2-Isopropylmaleate | cytosol | 4.2.1.33 | NIAKO_RS13200 or NIAKO_RS13195 or (NIAKO_RS13195 and NIAKO_RS13200) | -
3-Isopropylmalate hydro-lyase | 3-Isopropylmalate ⇌ H2O + 2-Isopropylmaleate | cytosol | 4.2.1.33 | NIAKO_RS13200 or NIAKO_RS13195 or (NIAKO_RS13195 and NIAKO_RS13200) | -
(S)-2-Aceto-2-hydroxybutanoate:NADP+ oxidoreductase (isomerizing) | 2-Aceto-2-hydroxybutanoate ⇌ (R)-3-Hydroxy-3-methyl-2-oxopentanoate | cytosol | 1.1.1.86, 5.4.99.3 | NIAKO_RS00510 | -
(R)-2,3-Dihydroxy-3-methylpentanoate:NADP+ oxidoreductase (isomerizing) | NADP + 2,3-Dihydroxy-3-methylvalerate ⇌ NADPH + H+ + (R)-3-Hydroxy-3-methyl-2-oxopentanoate | cytosol | 1.1.1.86 | NIAKO_RS00510 | -
3-Isopropylmalate:NAD+ oxidoreductase | NAD + 3-Isopropylmalate ⇌ NADH + H+ + 2-isopropyl-3-oxosuccinate | cytosol | 1.1.1.85 | NIAKO_RS00485 and NIAKO_RS13215 | -
(R)-2,3-Dihydroxy-3-methylpentanoate hydro-lyase | 2,3-Dihydroxy-3-methylvalerate → H2O + 3MOP | cytosol | 4.2.1.9 | NIAKO_RS00490 | -
(R)-2,3-Dihydroxy-3-methylbutanoate:NADP+ oxidoreductase (isomerizing) | NADP + 2,3-Dihydroxy-isovalerate ⇌ NADPH + H+ + 2-Oxo-3-hydroxyisovalerate | cytosol | 1.1.1.86 | NIAKO_RS00510 | -

Genes: NIAKO_RS00480, NIAKO_RS00510, NIAKO_RS13200, NIAKO_RS13195, NIAKO_RS00485, NIAKO_RS13215, NIAKO_RS00490